A KEGG organism pathway
Organism: Helicobacter pylori ELS37 (Prokaryotes > Bacteria > Campylobacterota > Helicobacter)
The steps and any description are KEGG's general ones. This genome's genes are matched to them by orthology.

[Reactions]
* 2-Hydroxymuconate <=> gamma-Oxalocrotonate (R03966, EC 5.3.2.6). Catalysed by 4-oxalocrotonate tautomerase: HPELS_01885.
* 2-Hydroxy-5-methyl-cis,cis-muconate <=> 2-Oxo-5-methyl-cis-muconate (R05389, EC 5.3.2.6). Catalysed by 4-oxalocrotonate tautomerase: HPELS_01885.
* Phenol => 4-Hydroxybenzoate. 4-Hydroxybenzoate <=> Phenol + CO2 (R01238, EC 4.1.1.61). Catalysed by flavin prenyltransferase: HPELS_07605.

Name of this pathway: Degradation of aromatic compounds - Helicobacter pylori ELS37
KEGG pathway hpe01220
Class: Pathway map
